Tricarboxylic acid cycle and glyoxylate/dicarboxylate metabolism in Homo sapiens
Subsystem of blankName (saracardoso/Metabolic_Models), a genome-scale metabolic model of Homo sapiens. It holds 47 reactions and 53 genes.

reaction | equation | compartment | EC | gene rule | PMID
MAR04111 | H+ + oxalosuccinate → AKG + CO2 | cytosol | 1.1.1.42 | IDH1 or IDH2 | 16489927, 9866202 Closed in the default model.
MAR04112 | H+ + oxalosuccinate → AKG + CO2 | mitochondria | 1.1.1.42 | IDH1 or IDH2 | 16489927, 9866202 Closed in the default model.
MAR04209 | AKG + H+ + thiamin-PP → 3-carboxy-1-hydroxypropyl-ThPP + CO2 | mitochondria | 1.2.4.2 | OGDH or DHTKD1 or OGDHL | 10676873, 3207422 Closed in the default model.
MAR06413 | 3-carboxy-1-hydroxypropyl-ThPP + lipoamide → S-succinyldihydrolipoamide + thiamin-PP | mitochondria | 1.2.4.2 | OGDH or DHTKD1 or OGDHL | 10676873 Closed in the default model.
MAR06414 | CoA + S-succinyldihydrolipoamide ⇌ dihydrolipoamide + succinyl-CoA | mitochondria | 2.3.1.61 | DLST | 8076640, 9620315
MAR03787 | acetoacetate + succinyl-CoA → acetoacetyl-CoA + succinate | mitochondria | 2.8.3.5 | OXCT1 or OXCT2 | 8751852 Closed in the default model.
MAR04147 | CoA + GTP + succinate → GDP + Pi + succinyl-CoA | mitochondria | 6.2.1.4 | (SUCLG1 and SUCLG2) or (SUCLA2 and SUCLG1) | 2943604, 3422742, 3956747, 9765291 Closed in the default model.
MAR04152 | ADP + Pi + succinyl-CoA → ATP + CoA + succinate | mitochondria | 6.2.1.5 | (SUCLG1 and SUCLG2) or (SUCLA2 and SUCLG1) | 2943604, 3956747, 9765291 Closed in the default model.
MAR08743 | FADH2 + fumarate ⇌ FAD + succinate | mitochondria | 1.3.5.1 | SDHA and SDHB and SDHC and SDHD | -
MAR05297 | AKG + CoA + NAD+ → CO2 + NADH + succinyl-CoA | mitochondria | 1.2.4.2 | DLD and OGDH and DLST | 18004749, 18206986, 3207422
MAR06411 | AKG + H+ + lipoamide → CO2 + S-succinyldihydrolipoamide | mitochondria | 1.2.4.2 | OGDH or DHTKD1 or OGDHL | 10676873
MAR04113 | H+ + oxalosuccinate → AKG + CO2 | peroxisome | 1.1.1.42 | IDH1 or IDH2 | 16489927, 9866202 Closed in the default model.
MAR04149 | ATP + citrate + CoA → acetyl-CoA + ADP + OAA + Pi | cytosol | 2.3.3.8 | ACLY | 1371749, 7417478 Closed in the default model.
MAR04139 | H+ + NADH + OAA ⇌ malate + NAD+ | cytosol | 1.1.1.37 | MDH1 or MDH1B | 6625603, 7305925
MAR04408 | fumarate + H2O ⇌ malate | cytosol | 4.2.1.2 | FH | 7287666
MAR04410 | fumarate + H2O ⇌ malate | mitochondria | 4.2.1.2 | FH | 7287666
MAR04141 | H+ + NADH + OAA ⇌ malate + NAD+ | mitochondria | 1.1.1.37 | MDH2 | 6625603, 7305925
MAR04454 | citrate ⇌ isocitrate | cytosol | 4.2.1.3 | ACO1 or IREB2 | 15263083, 16511074
MAR00710 | isocitrate + NADP+ → AKG + CO2 + NADPH | cytosol | 1.1.1.42 | IDH1 or IDH2 | 10521434, 15173171 Closed in the default model.
MAR04458 | cis-aconitate + H2O → citrate | mitochondria | 4.2.1.3 | ACO2 or ACO1 | 15263083, 16511074 Closed in the default model.
MAR04145 | citrate + CoA + H+ ⇌ acetyl-CoA + H2O + OAA | mitochondria | 2.3.3.1, 2.3.3.3 | CS | 12549038
MAR04456 | citrate → isocitrate | mitochondria | 4.2.1.3 | ACO2 or ACO1 | 15263083, 16511074 Closed in the default model.
MAR03957 | isocitrate + NAD+ → AKG + CO2 + NADH | mitochondria | 1.1.1.41 | IDH3G or IDH3B or IDH3A | - Closed in the default model.
MAR03958 | isocitrate + NADP+ → AKG + CO2 + NADPH | mitochondria | 1.1.1.42 | IDH1 or IDH2 | - Closed in the default model.
MAR05294 | citrate → acetate + OAA | mitochondria | 4.1.-.- | CLYBL | 11741334 Closed in the default model.
MAR04465 | H+ + hydroxypyruvate + NADPH → glycerate + NADP+ | cytosol | 1.1.1.79, 1.1.1.81 | GRHPR | 2689175, 4835376, 8120891, 9463747
MAR08781 | ATP + glycerate → 2-phospho-D-glycerate + ADP + H+ | cytosol | - | - | -
MAR04585 | H+ + NADPH + oxalosuccinate → isocitrate + NADP+ | cytosol | 1.1.1.42 | IDH1 or IDH2 | 10521434, 16489927, 9866202 Closed in the default model.
MAR04586 | H+ + NADPH + oxalosuccinate → isocitrate + NADP+ | mitochondria | 1.1.1.42 | IDH1 or IDH2 | 10521434, 16489927, 9866202 Closed in the default model.
MAR04587 | H+ + NADPH + oxalosuccinate → isocitrate + NADP+ | peroxisome | 1.1.1.42 | IDH1 or IDH2 | 10521434, 16489927, 9866202 Closed in the default model.
MAR04588 | H+ + NADH + oxalosuccinate → isocitrate + NAD+ | mitochondria | 1.1.1.42 | IDH1 or IDH2 | 10521434, 16489927, 18484410, 9866202 Closed in the default model.
MAR04589 | cis-aconitate + H2O → isocitrate | mitochondria | 4.2.1.3 | ACO2 or ACO1 | 15263083, 16511074 Closed in the default model.
MAR04652 | fumarate + ubiquinol → succinate + ubiquinone | mitochondria | 1.3.5.1 | SDHA and SDHB and SDHC and SDHD | 2843227 Closed in the default model.
MAR07706 | glycolate + O2 → glyoxalate + H2O2 | peroxisome | 1.1.3.15 | HAO1 or HAO2 | - Closed in the default model.
MAR07704 | glyoxalate + H2O + O2 → H+ + H2O2 + oxalate | peroxisome | 1.1.3.15 | HAO1 or HAO2 | - Closed in the default model.
MAR08772 | ATP + D-xylulose → ADP + D-xylulose-1-phosphate + H+ | cytosol | 2.7.1.3 | KHK | - Closed in the default model.
MAR08773 | D-xylulose-1-phosphate → DHAP + glycolaldehyde | cytosol | 4.1.2.13 | ALDOC or ALDOB or ALDOA or LOC112694756 | - Closed in the default model.
MAR08775 | glycolaldehyde + H2O + NAD+ → glycolate + 2 H+ + NADH | cytosol | 1.2.1.4, 1.2.1.5 | ALDH3B1 or ALDH3A2 or ALDH3A1 or ALDH3B2 or ALDH9A1 or ALDH7A1 or ALDH1A3 | - Closed in the default model.
MAR08774 | H+ + hydroxypyruvate → CO2 + glycolaldehyde | cytosol | - | - | - Closed in the default model.
MAR08777 | H+ + hydroxypyruvate → CO2 + glycolaldehyde | mitochondria | - | - | - Closed in the default model.
MAR08778 | glycolaldehyde + H2O + NAD+ → glycolate + 2 H+ + NADH | mitochondria | 1.2.1.3 | ALDH3A2 or ALDH2 or ALDH1B1 or ALDH9A1 or ALDH7A1 | - Closed in the default model.
MAR08779 | glyoxalate + H+ + NADPH → glycolate + NADP+ | mitochondria | - | GRHPR | -
MAR08780 | glyoxalate + H2O + NAD+ → 2 H+ + NADH + oxalate | cytosol | 1.1.1.27 | LDHB or UEVLD or LDHC or LDHAL6A or LDHD or LDHAL6B | -
MAR08782 | H+ + hydroxypyruvate + NADH → glycerate + NAD+ | cytosol | 1.1.1.79, 1.1.1.81 | GRHPR | -
Hydroxypyruvate Reductase (NADH) | 3 H+ + 2 hydroxypyruvate + NADH → NAD+ + 2 (S)-Glycerate | cytosol | 1.1.1.27 | (LDHB and LDHA) or LDHB or LDHA or LDHC or LDHAL6A or LDHD or LDHAL6B | 14635115, 5635456
Malate Dehydrogenase, Peroxisomal | NAD+ + malate → H+ + NADH + OAA | peroxisome | - | - | 17173541 Closed in the default model.
Citrate Lyase | citrate → acetate + OAA | cytosol | 4.1.3.6 | CLYBL | 11741334 Closed in the default model.

Genes: IDH1, IDH2, OXCT1, OXCT2, IDH3G, IDH3B, IDH3A, MDH1, MDH1B, MDH2, CS, SUCLG1, SUCLG2, SUCLA2, ACLY, OGDH, DHTKD1, OGDHL, FH, ACO1, IREB2, ACO2, GRHPR, SDHA, SDHB, SDHC, SDHD, CLYBL, DLD, DLST, HAO1, HAO2, KHK, ALDOC, ALDOB, ALDOA, LOC112694756, ALDH3B1, ALDH3A2, ALDH3A1, ALDH3B2, ALDH9A1, ALDH7A1, ALDH1A3, ALDH2, ALDH1B1, LDHB, UEVLD, LDHC, LDHAL6A, LDHD, LDHAL6B, LDHA